AGORA2 Streptococcus agalactiae BSU96: Drug metabolism
Organism: Streptococcus agalactiae BSU96
171 reactions and 2 genes.

reaction | equation | compartment | EC | gene rule | PMID
1HIBUP_S_GLCAASE: 1-hydroxy S-ibuprofen beta-glucuronidase | 1-hydroxy S-ibuprofen-glucuronide + H2O => 1-hydroxy S-ibuprofen + D-glucuronate + H+ | cytosol | - | 1154830.3.1246_56.peg | -
1HMDGLUC_GLCAASE: 1-OH-midazolam-glucuronide beta-glucuronidase | 1-OH-midazolam-glucuronide + H2O => 1-OH-midazolam + D-glucuronate | cytosol | - | 1154830.3.1246_56.peg | -
2HATVACIDGLUC_GLCAASE: 2-hydroxy-atorvastatin-acyl-glucuronide beta-glucuronidase | 2-hydroxy-atorvastatin-acyl-glucuronide + H2O => 2-hydroxy-atorvastatin-acid / ortho-hydroxy-atorvastatin acid + D-glucuronate + H+ | cytosol | - | 1154830.3.1246_56.peg | -
2HATVLACGLUC_GLCAASE: 2-hydroxy-atorvastatin-lactone-glucuronide beta-glucuronidase | 2-hydroxy-atorvastatin-lactone-glucuronide + H2O => 2-hydroxy-atorvastatin-lactone / ortho-hydroxy-atorvastatin lactone + D-glucuronate | cytosol | - | 1154830.3.1246_56.peg | -
2HIBUP_S_GLCAASE: 2-hydroxy-S-ibuprofen beta-glucuronidase | 2-hydroxy S-ibuprofen-glucuronide + H2O => 2-hydroxy-S-ibuprofen + D-glucuronate + H+ | cytosol | - | 1154830.3.1246_56.peg | -
2OH_CBZ_GLC_GLCAASE: 2-Hydroxy Carbamazepine Glucuronide beta-glucuronidase | 2-Hydroxy Carbamazepine Glucuronide + H2O => 2-Hydroxycarbamazepine + D-glucuronate | cytosol | - | 1154830.3.1246_56.peg | -
2OH_MTZ_GLC_GLCAASE: 2-Hydroxymetronidazole Glucuronide beta-glucuronidase | 2-Hydroxymetronidazole Glucuronide + H2O => 2-Hydroxymetronidazole + D-glucuronate | cytosol | - | 1154830.3.1246_56.peg | -
3HIBUP_S_GLCAASE: 3-hydroxy S-ibuprofen beta-glucuronidase | 3-hydroxy S-ibuprofen-glucuronide + H2O => 3-hydroxy S-ibuprofen + D-glucuronate + H+ | cytosol | - | 1154830.3.1246_56.peg | -
3OH_CBZ_GLC_GLCAASE: 3-Hydroxy Carbamazepine Glucuronide beta-glucuronidase | 3-Hydroxy Carbamazepine Glucuronide + H2O => 3-Hydroxycarbamazepine + D-glucuronate | cytosol | - | 1154830.3.1246_56.peg | -
3OH_DLOR_GLC_GLCAASE: 3-Hydroxydesloratadine Glucuronide beta-glucuronidase | 3-Hydroxydesloratadine Glucuronide + H2O => 3-Hydroxydesloratadine + D-glucuronate | cytosol | - | 1154830.3.1246_56.peg | -
3OH_MDEA_GLC_GLCAASE: 3-Hydroxy N-Desethylamiodarone Glucuronide (3-Hydroxy_MDEA_Glc) (M15) beta-glucuronidase | 3-Hydroxy N-Desethylamiodarone Glucuronide (3-Hydroxy_MDEA_Glc) (M15) + H2O => 3-Hydroxy N-Desethylamiodarone (3-Hydroxy_MDEA) (M8) + D-glucuronate | cytosol | - | 1154830.3.1246_56.peg | -
3OH_MXN_GLC_GLCAASE: 3-Hydroxymorphinan O-Glucuronide beta-glucuronidase | 3-Hydroxymorphinan O-Glucuronide + H2O => 3-Hydroxymorphinan + D-glucuronate | cytosol | - | 1154830.3.1246_56.peg | -
4DH_TPNO_1GLC_GLCAASE: 4-Dehydroxytempol 1-O-Glucuronide beta-glucuronidase | 4-Dehydroxytempol 1-O-Glucuronide + H2O => 4-Dehydroxytempol + D-glucuronate + H+ | cytosol | - | 1154830.3.1246_56.peg | -
4HMDGLUC_GLCAASE: 4-OH-midazolam-glucuronide beta-glucuronidase | 4-OH-midazolam-glucuronide + H2O => 4-OH-midazolam + D-glucuronate | cytosol | - | 1154830.3.1246_56.peg | -
4OH_DCF_GLC_GLCAASE: 4-Hydroxydiclofenac Glucuronide beta-glucuronidase | 4-Hydroxydiclofenac Glucuronide + H2O => 4-Hydroxydiclofenac + D-glucuronate + H+ | cytosol | - | 1154830.3.1246_56.peg | -
4OH_KP_GLC_GLCAASE: 4-Hydroxybenzyl Ketoprofen Glucuronide beta-glucuronidase | 4-Hydroxybenzyl Ketoprofen Glucuronide + H2O => 4-Hydroxybenzyl Ketoprofen + D-glucuronate + H+ | cytosol | - | 1154830.3.1246_56.peg | -
4OH_LEVOLE_GLC_GLCAASE: 4-Hydroxy Levamisole Glucuronide beta-glucuronidase | 4-Hydroxy Levamisole Glucuronide + H2O => 4-Hydroxy Levamisole (M1) + D-glucuronate | cytosol | - | 1154830.3.1246_56.peg | -
4OH_METH_GLC_GLCAASE: 4-Hydroxymethamphetamine Glucuronide beta-glucuronidase | 4-Hydroxymethamphetamine Glucuronide + H2O => 4-Hydroxymethamphetamine + D-glucuronate + H+ | cytosol | - | 1154830.3.1246_56.peg | -
4OH_PROPL_GLC_GLCAASE: 4-Hydroxypropranolol Glucuronide beta-glucuronidase | 4-Hydroxypropranolol Glucuronide + H2O => 4-Hydroxypropanolol + D-glucuronate | cytosol | - | 1154830.3.1246_56.peg | -
4OH_TRZ_GLC_GLCAASE: 4-Hydroxy Triazolam Glucuronide beta-glucuronidase | 4-Hydroxy Triazolam Glucuronide + H2O => 4-Hydroxytriazolam + D-glucuronate | cytosol | - | 1154830.3.1246_56.peg | -
4OH_VCZ_GLC_GLCAASE: 4-Hydroxyvoriconazole Glucuronide beta-glucuronidase | 4-Hydroxyvoriconazole Glucuronide + H2O => 4-Hydroxyvoriconazole + D-glucuronate + H+ | cytosol | - | 1154830.3.1246_56.peg | -
5OHFVSGLU_GLCAASE: 5-hydroxy-fluvastatin-glucuronide beta-glucuronidase | 5-hydroxy-fluvastatin-glucuronide + H2O => 5-hydroxy-fluvastatin + D-glucuronate | cytosol | - | 1154830.3.1246_56.peg | -
5OH_SULFP_GLC_GLCAASE: 5-Hydroxy-Sulfapyridine-O-Glucuronide beta-glucuronidase | 5-Hydroxy-Sulfapyridine-O-Glucuronide + H2O => 5-Hydroxy-Sulfapyridine + D-glucuronate + H+ | cytosol | - | 1154830.3.1246_56.peg | -
6BHGLZGLC_GLCAASE: 6-beta-OH-gliclazide-glucuronide beta-glucuronidase | 6-beta-OH-gliclazide-glucuronide + H2O => 6-beta-OH-gliclazide + D-glucuronate | cytosol | - | 1154830.3.1246_56.peg | -
6OHFVSGLU_GLCAASE: 6-hydroxy-fluvastatin-glucuronide beta-glucuronidase | 6-hydroxy-fluvastatin-glucuronide + H2O => 6-hydroxy-fluvastatin + D-glucuronate | cytosol | - | 1154830.3.1246_56.peg | -
7BHGLZ_GLCAASE: 7-beta-OH-gliclazide beta-glucuronidase | 7-beta-OH-gliclazide-glucuronide + H2O => 7-beta-OH-gliclazide + D-glucuronate | cytosol | - | 1154830.3.1246_56.peg | -
7OH_EFV_GLC_GLCAASE: 7-hydroxy-Efavirenz Glucuronide beta-glucuronidase | 7-hydroxy-Efavirenz Glucuronide + H2O => 7-hydroxy-Efavirenz + D-glucuronate + H+ | cytosol | - | 1154830.3.1246_56.peg | -
814DIOH_EFV_GLC_GLCAASE: 8 14-Dihydroxyefavirenz Glucuronide beta-glucuronidase | 8,14-Dihydroxyefavirenz Glucuronide + H2O => 8,14-Dihydroxyefavirenz + D-glucuronate + H+ | cytosol | - | 1154830.3.1246_56.peg | -
8OH_EFV_GLC_GLCAASE: 8-hydroxy-Efavirenz Glucuronide beta-glucuronidase | 8-hydroxy-Efavirenz Glucuronide + H2O => 8-hydroxy-Efavirenz + D-glucuronate + H+ | cytosol | - | 1154830.3.1246_56.peg | -
ACMPGLU_GLCAASE: Acetaminophen glucuronide beta-glucuronidase | Acetaminophen glucuronide + H2O => acetaminophen/ paracetamol + D-glucuronate | cytosol | - | 1154830.3.1246_56.peg | -
ACMP_GLC_GLCAASE: Acetaminophen Glucuronide beta-glucuronidase | Acetaminophen Glucuronide + H2O => acetaminophen/ paracetamol + D-glucuronate | cytosol | - | 1154830.3.1246_56.peg | -
AC_AMN_B_GLY_GLC_GLCAASE: Acetyl 4-Aminobenzoylglycine Glucuronide beta-glucuronidase | Acetyl 4-Aminobenzoylglycine Glucuronide + H2O => Acetyl 4-Aminobenzoylglycine + D-glucuronate | cytosol | - | 1154830.3.1246_56.peg | -
ALPZ_4OH_GLC_GLCAASE: 4-Hydroxyalprazolam Glucuronide beta-glucuronidase | 4-Hydroxyalprazolam Glucuronide + H2O => 4-Hydroxyalprazolam + D-glucuronate | cytosol | - | 1154830.3.1246_56.peg | -
ALPZ_AOH_GLC_GLCAASE: Alpha-Hydroxyalprazolam Glucuronide beta-glucuronidase | Alpha-Hydroxyalprazolam Glucuronide + H2O => Alpha-Hydroxyalprazolam + D-glucuronate | cytosol | - | 1154830.3.1246_56.peg | -
AM14_GLC_GLCAASE: Desmethylalfentanil Glucuronide (AM14 Glucuronide) beta-glucuronidase | Desmethylalfentanil Glucuronide (AM14 Glucuronide) + H2O => Desmethylalfentanil (AM14) + D-glucuronate + H+ | cytosol | - | 1154830.3.1246_56.peg | -
AM1CGLC_GLCAASE: AM1c-glucuronide (cyclosporine) beta-glucuronidase | AM1c-glucuronide (cyclosporine) + H2O => AM1c (cyclosporine) + D-glucuronate | cytosol | - | 1154830.3.1246_56.peg | -
AM5_GLC_GLCAASE: N-(4-Hydroxyphenyl)Propanamide Glucuronide (AM5 Glucuronide) beta-glucuronidase | N-(4-Hydroxyphenyl)Propanamide Glucuronide (AM5 Glucuronide) + H2O => N-(4-Hydroxyphenyl)Propanamide (AM5) + D-glucuronate + H+ | cytosol | - | 1154830.3.1246_56.peg | -
AM6_GLC_GLCAASE: Desmethylnoralfentanil Glucuronide (AM6 Glucuronide) beta-glucuronidase | Desmethylnoralfentanil Glucuronide (AM6 Glucuronide) + H2O => Desmethylnoralfentanil (AM6) + D-glucuronate + H+ | cytosol | - | 1154830.3.1246_56.peg | -
AMIO_C_GLC_GLCAASE: Carboxylamiodarone Glucuronide (M19) beta-glucuronidase | Carboxylamiodarone Glucuronide (M19) + H2O => Carboxylamiodarone (M12) + D-glucuronate + H+ | cytosol | - | 1154830.3.1246_56.peg | -
AMIO_GLC_GLCAASE: Amiodarone Glucuronide (M16) beta-glucuronidase | Amiodarone Glucuronide (M16) + H2O => Amiodarone + D-glucuronate + H+ | cytosol | - | 1154830.3.1246_56.peg | -
AMNTD_M6_GLC_GLCAASE: Amantadine M6 Glucuronide beta-glucuronidase | Amantadine M6 Glucuronide + H2O => Oxidation Product Of M3 M6 + D-glucuronate | cytosol | - | 1154830.3.1246_56.peg | -
AMN_B_GLY_GLC_GLCAASE: 4-Aminobenzoylglycine Glucuronide beta-glucuronidase | 4-Aminobenzoylglycine Glucuronide + H2O => 4-Aminobenzoylglycine + D-glucuronate | cytosol | - | 1154830.3.1246_56.peg | -
ATVACYLGLUC_GLCAASE: atorvastatin-acyl-glucuronide / G2 beta-glucuronidase | atorvastatin-acyl-glucuronide / G2 => atorvastatin-lactone + D-glucuronate | cytosol | - | 1154830.3.1246_56.peg | -
ATVETHGLUC_GLCAASE: atorvastatin-ether-glucuronide -G1 beta-glucuronidase | atorvastatin-ether-glucuronide -G1 + 2 H2O => atorvastatin-acid + 2 D-glucuronate | cytosol | - | 1154830.3.1246_56.peg | -
ATVLACGLUC_GLCAASE: atorvastatin-lactone-ether-glucuronide / G3 beta-glucuronidase | atorvastatin-lactone-ether-glucuronide / G3 + H2O => atorvastatin-lactone + D-glucuronate | cytosol | - | 1154830.3.1246_56.peg | -
BHPM_GLC_GLCAASE: Bis-(P-Hydroxy-Phenyl)-Pyridyl-2-Methane Glucuronide beta-glucuronidase | Bis-(P-Hydroxy-Phenyl)-Pyridyl-2-Methane Glucuronide + H2O => (Bis-(P-Hydroxyphenyl)-Pyridyl-2-Methane + D-glucuronate + H+ | cytosol | - | 1154830.3.1246_56.peg | -
BILR_M10_GLCAASE: BILR M10 beta-glucuronidase | BILR M10 + H2O => BILR 355 + D-glucuronate + H+ | cytosol | - | 1154830.3.1246_56.peg | -
BILR_M12_GLCAASE: BILR M12 beta-glucuronidase | BILR M12 + H2O => BILR M7 + D-glucuronate + H+ | cytosol | - | 1154830.3.1246_56.peg | -
BILR_M15_GLCAASE: BILR M15 beta-glucuronidase | BILR M15 + H2O => BILR M14 + D-glucuronate + H+ | cytosol | - | 1154830.3.1246_56.peg | -
BILR_M16_GLCAASE: BILR M16 beta-glucuronidase | BILR M16 + H2O => BILR 355 + D-glucuronate + H+ | cytosol | - | 1154830.3.1246_56.peg | -
BSN_GLC_GLCAASE: Bosentan Glucuronide beta-glucuronidase | Bosentan Glucuronide + H2O => Bosentan + D-glucuronate + H+ | cytosol | - | 1154830.3.1246_56.peg | -
BZ_GLC_GLCAASE: Benzoic Acid Glucuronide beta-glucuronidase | Benzoic Acid Glucuronide + H2O => benzoate + D-glucuronate + H+ | cytosol | - | 1154830.3.1246_56.peg | -
CARIBUP_S_GLCAASE: S-carboxy ibuprofen beta-glucuronidase | S-carboxy ibuprofen glucuronide + H2O => S-carboxy ibuprofen + D-glucuronate + H+ | cytosol | - | 1154830.3.1246_56.peg | -
CBZ_GLC_GLCAASE: Carbamazepine Glucuronide beta-glucuronidase | Carbamazepine Glucuronide + H2O => Carbamazepine + D-glucuronate | cytosol | - | 1154830.3.1246_56.peg | -
CD6168_GLC_GLCAASE: CD6168 Glucuronide beta-glucuronidase | CD6168 Glucuronide + H2O => CD6168 + D-glucuronate + 2 H+ | cytosol | - | 1154830.3.1246_56.peg | -
CHLPHNCL_GLC_GLCAASE: Chloramphenicol 3-Glucuronide beta-glucuronidase | Chloramphenicol 3-Glucuronide + H2O => Chloramphenicol + D-glucuronate | cytosol | - | 1154830.3.1246_56.peg | -
CLCXB_C_GLC_GLCAASE: Carboxycelecoxib Glucuronide beta-glucuronidase | Carboxycelecoxib Glucuronide + H2O => Carboxycelecoxib + D-glucuronate + H+ | cytosol | - | 1154830.3.1246_56.peg | -
CLCXB_GLC_GLCAASE: Celecoxib Glucuronide beta-glucuronidase | Celecoxib Glucuronide + H2O => Celecoxib + D-glucuronate | cytosol | - | 1154830.3.1246_56.peg | -
CLOBI_GLC_GLCAASE: Clopidogrel Acyl-Beta-D-Glucuronide beta-glucuronidase | Clopidogrel Acyl-Beta-D-Glucuronide + H2O => Clopidogrel Carboxylic Acid + D-glucuronate | cytosol | - | 1154830.3.1246_56.peg | -
CVM1GLUC_GLCAASE: cerivastatin-M1-glucuronide beta-glucuronidase | cerivastatin-M1-glucuronide + H2O => cerivastatin-M1 + D-glucuronate | cytosol | - | 1154830.3.1246_56.peg | -
CVM23GLUC_GLCAASE: cerivastatin-M23-glucuronide beta-glucuronidase | cerivastatin-M23-glucuronide + H2O => cerivastatin-M23 + D-glucuronate | cytosol | - | 1154830.3.1246_56.peg | -
DAA_GLC_GLCAASE: Deaminated Amiodarone Glucuronide (M14) beta-glucuronidase | Deaminated Amiodarone Glucuronide (M14) + H2O => Deaminated Amiodarone (M5) + D-glucuronate | cytosol | - | 1154830.3.1246_56.peg | -
DCF_GLC_GLCAASE: Diclofenac Acyl Glucuronide beta-glucuronidase | Diclofenac Acyl Glucuronide + H2O => Diclofenac + D-glucuronate + H+ | cytosol | - | 1154830.3.1246_56.peg | -
DDEA_GLC_GLCAASE: Di-N-Desethylamiodarone Glucuronide Conjugate (DDEA_Glc) beta-glucuronidase | Di-N-Desethylamiodarone Glucuronide Conjugate (DDEA_Glc) + H2O => Di-N-Desethylamiodarone (DDEA) + D-glucuronate | cytosol | - | 1154830.3.1246_56.peg | -
DES_ASTZL_GLC_GLCAASE: Desmethylastemozole Glucuronide beta-glucuronidase | Desmethylastemozole Glucuronide + H2O => Desmethylastemizole + D-glucuronate | cytosol | - | 1154830.3.1246_56.peg | -
DFDCYTDD: Cytidine Deaminase (Gemcitabine) | Gemcitabine + H2O + H+ => 2,2-Difluorodeoxyuridine + Ammonium | cytosol | - | 1154830.3.1969.peg | -
DIGOXIN_GLC_GLCAASE: Digoxin 16-Glucuronide beta-glucuronidase | Digoxin 16-Glucuronide + H2O => Digoxin + D-glucuronate + H+ | cytosol | - | 1154830.3.1246_56.peg | -
DLB_GLC_GLCAASE: Deleobuvir Glucuronide beta-glucuronidase | Deleobuvir Glucuronide + H2O => Deleobuvir + D-glucuronate + 2 H+ | cytosol | - | 1154830.3.1246_56.peg | -
DNPZ_M11_GLCAASE: Donepezil Metabolite M11 beta-glucuronidase | Donepezil Metabolite M11 + H2O => 6-O-Desmethyldonepezil + D-glucuronate | cytosol | - | 1154830.3.1246_56.peg | -
DNPZ_M12_GLCAASE: Donepezil Metabolite M12 beta-glucuronidase | Donepezil Metabolite M12 + H2O => 5-O-Desmethyl Donepezil + D-glucuronate | cytosol | - | 1154830.3.1246_56.peg | -
DNPZ_M13_GLCAASE: Donepezil Metabolite M13 beta-glucuronidase | Donepezil Metabolite M13 + H2O => Donepezil Metabolite M9 + D-glucuronate | cytosol | - | 1154830.3.1246_56.peg | -
DNPZ_M14_GLCAASE: Donepezil Metabolite M14 beta-glucuronidase | Donepezil Metabolite M14 + H2O => Donepezil Metabolite M9 + D-glucuronate | cytosol | - | 1154830.3.1246_56.peg | -
DOH_ETR_GLC_GLCAASE: Etravarine Dihydroxylated Glucuronide beta-glucuronidase | Etravarine Dihydroxylated Glucuronide + H2O => Etravarine Dihydroxylated (M4, M5, M6) + D-glucuronate + H+ | cytosol | - | 1154830.3.1246_56.peg | -
DOH_VCZ_GLC_GLCAASE: Dihydroxyvoriconazole Glucuronide beta-glucuronidase | Dihydroxyvoriconazole Glucuronide + H2O => Dihydroxyvoriconazole + D-glucuronate + H+ | cytosol | - | 1154830.3.1246_56.peg | -
DXO_GLC_GLCAASE: Dextrorphan O-Glucuronide beta-glucuronidase | Dextrorphan O-Glucuronide + H2O => Dextrorphan + D-glucuronate + H+ | cytosol | - | 1154830.3.1246_56.peg | -
EFV_GLC_GLCAASE: Efavirenz Glucuronide beta-glucuronidase | Efavirenz Glucuronide + H2O => Efavirenz + D-glucuronate + H+ | cytosol | - | 1154830.3.1246_56.peg | -
ELTR_GLC_GLCAASE: Eltrombopag Glucuronide (M2) beta-glucuronidase | Eltrombopag Glucuronide (M2) + H2O => Eltrombopag + D-glucuronate + H+ | cytosol | - | 1154830.3.1246_56.peg | -
ELTR_M4_GLCAASE: Eltrombopag M4 (Glucuronide Conjugate) beta-glucuronidase | Eltrombopag M4 (Glucuronide Conjugate) + H2O => D-glucuronate + H+ + Sb_Y (Intermediate Of M4) | cytosol | - | 1154830.3.1246_56.peg | -
ESTRADIOLGLC_GLCAASE: Estradiol-17-glucuronide beta-glucuronidase | 17beta-estradiol 3-glucosiduronic acid + H2O => Estradiol c + D-glucuronate + H+ | cytosol | - | 1154830.3.1246_56.peg | -
ESTRIOLGLC_GLCAASE: Estriol-16-glucuronide beta-glucuronidase | 16-Glucuronide-estriol + H2O => Estriol c + D-glucuronate + H+ | cytosol | - | 1154830.3.1246_56.peg | -
ESTRONEGLC_GLCAASE: Estrone-3-glucuronide beta-glucuronidase | estrone 3-glucosiduronic acid + H2O => Estrone cytosol + D-glucuronate + H+ | cytosol | - | 1154830.3.1246_56.peg | -
EZTMB_GLC_GLCAASE: Ezetimibe Glucuronide beta-glucuronidase | Ezetimibe Glucuronide + H2O => Ezetimibe + D-glucuronate | cytosol | - | 1154830.3.1246_56.peg | -
FVSGLUC_GLCAASE: fluvstatin-glucuronide beta-glucuronidase | fluvstatin-glucuronide + H2O => fluvastatin + D-glucuronate | cytosol | - | 1154830.3.1246_56.peg | -
FVSTETGLU_GLCAASE: des-isopropyl-dihydro-fluvastatin-tetranor-glucuronide beta-glucuronidase | des-isopropyl-dihydro-fluvastatin-tetranor-glucuronide + H2O => des-isopropyl-dihydro-fluvastatin-tetranor + D-glucuronate | cytosol | - | 1154830.3.1246_56.peg | -
GLTMN_GLC_GLCAASE: Galantamine Glucuronide beta-glucuronidase | Galantamine Glucuronide + H2O => D-glucuronate + Galantamine | cytosol | - | 1154830.3.1246_56.peg | -
GMFL_GLC_GLCAASE: Gemfibrozil 1-O-Beta-Glucuronide beta-glucuronidase | Gemfibrozil 1-O-Beta-Glucuronide + H2O => D-glucuronate + Gemfibrozil + H+ | cytosol | - | 1154830.3.1246_56.peg | -
GMFL_MIII_GLC_GLCAASE: M3 Glucuronide beta-glucuronidase | M3 Glucuronide + H2O => D-glucuronate + Gemfibrozil M3 (Benzoic Acid Metabolite) + H+ | cytosol | - | 1154830.3.1246_56.peg | -
GMFL_MII_GLC_GLCAASE: M2 Glucuronide beta-glucuronidase | M2 Glucuronide + H2O => D-glucuronate + Gemfibrozil M2 (Benzyl Alcohol Metabolite) + H+ | cytosol | - | 1154830.3.1246_56.peg | -
GMFL_MI_GLC_GLCAASE: M1 Glucuronide beta-glucuronidase | M1 Glucuronide + H2O => D-glucuronate + Gemfibrozil M1 (4-Ring Hydroxylated Metabolite) + H+ | cytosol | - | 1154830.3.1246_56.peg | -
GTACMP_GLCAASE: glucuronide-thiomethyl-acetaminophen conjugate beta-glucuronidase | glucuronide-thiomethyl-acetaminophen conjugate + H2O => D-glucuronate + thiomethyl-conjugate-acetaminophen | cytosol | - | 1154830.3.1246_56.peg | -
HST_37_DIGLC_GLCAASE: Hesperetin 3 7-Diglucuronide beta-glucuronidase | H2O + Hesperetin 3,7-Diglucuronide => D-glucuronate + Hesperetin 7-O-Glucuronide (Aglycone Of Hesperidin) | cytosol | - | 1154830.3.1246_56.peg | -
HST_7_GLC_GLCAASE: Hesperetin 7-O-Glucuronide (Aglycone Of Hesperidin) beta-glucuronidase | H2O + Hesperetin 7-O-Glucuronide (Aglycone Of Hesperidin) => D-glucuronate + Hesperetin | cytosol | - | 1154830.3.1246_56.peg | -
HST_37_DIGLC_GLCAASE2: Hesperetin 3 7-Diglucuronide beta-glucuronidase | H2O + Hesperetin 3,7-Diglucuronide => D-glucuronate + Hesperetin 3-O-Glucuronide (Aglycone Of Hesperidin) | cytosol | - | 1154830.3.1246_56.peg | -
HST_3_GLC_GLCAASE: Hesperetin 3-O-Glucuronide (Aglycone Of Hesperidin) beta-glucuronidase | H2O + Hesperetin 3-O-Glucuronide (Aglycone Of Hesperidin) => D-glucuronate + Hesperetin | cytosol | - | 1154830.3.1246_56.peg | -
HST_3GLC_7S_GLCAASE: Hesperetin 3-O-Glucuronide 7-Sulfate beta-glucuronidase | H2O + Hesperetin 3-O-Glucuronide 7-Sulfate => D-glucuronate + H+ + Hesperetin 7-O-Sulfate | cytosol | - | 1154830.3.1246_56.peg | -
HST_7GLC_3S_GLCAASE: Hesperetin 7-O-Glucuronide 3-Sulfate beta-glucuronidase | H2O + Hesperetin 7-O-Glucuronide 3-Sulfate => D-glucuronate + H+ + Hesperetin 3-O-Sulfate | cytosol | - | 1154830.3.1246_56.peg | -
IBUPGLUC_GLCAASE: ibuprofen acyl glucuronide beta-glucuronidase | H2O + ibuprofen acyl glucuronide => D-glucuronate + H+ + ibuprofen-S | cytosol | - | 1154830.3.1246_56.peg | -
IMN_GLC_GLCAASE: Indomethacin Glucuronide beta-glucuronidase | H2O + Indomethacin Glucuronide => D-glucuronate + H+ + Indomethacin | cytosol | - | 1154830.3.1246_56.peg | -
INV_M1_GLCAASE: Indanyl Glucuronide M1 beta-glucuronidase | H2O + Indanyl Glucuronide M1 => D-glucuronate + H+ + Indinavir | cytosol | - | 1154830.3.1246_56.peg | -
ISOSORBIDE_5MN_GLC_GLCAASE: Isosorbide 5-Mononitrate 2-Beta-D-Glucuronide beta-glucuronidase | H2O + Isosorbide 5-Mononitrate 2-Beta-D-Glucuronide => D-glucuronate + Isosorbide 5-Mononitrate | cytosol | - | 1154830.3.1246_56.peg | -
KPROFEN_GLC_GLCAASE: Ketoprofen Glucuronide beta-glucuronidase | H2O + Ketoprofen Glucuronide => D-glucuronate + H+ + Ketoprofen (2-(3-Benzoylphenyl)Propionic Acid) | cytosol | - | 1154830.3.1246_56.peg | -
LSTN1GLUC_GLCAASE: Losartan-N1-glucuronide beta-glucuronidase | H2O + Losartan-N1-glucuronide => D-glucuronate + H+ + Losartan | cytosol | - | 1154830.3.1246_56.peg | -
LSTNM4_GLCAASE: Losartan-M4 (glucuronide derivative) beta-glucuronidase | H2O + Losartan-M4 (glucuronide derivative) => D-glucuronate + H+ + Losartan-E3174/ losartan-M6 | cytosol | - | 1154830.3.1246_56.peg | -
LSTNM7_GLCAASE: Losartan-N2-glucuronide / Losartan-M7 beta-glucuronidase | H2O + Losartan-N2-glucuronide / Losartan-M7 => D-glucuronate + H+ + Losartan | cytosol | - | 1154830.3.1246_56.peg | -
MDZGLC_GLCAASE: Midazolam-glucuronide beta-glucuronidase | H2O + Midazolam-Glucuronide => D-glucuronate + H+ + Midazolam | cytosol | - | 1154830.3.1246_56.peg | -
MDZ_GLC_GLCAASE: Midazolam Glucuronide beta-glucuronidase | H2O + Midazolam Glucuronide => D-glucuronate + Midazolam | cytosol | - | 1154830.3.1246_56.peg | -
MISO_GLC_GLCAASE: Misonidazole Glucuronide beta-glucuronidase | H2O + Misonidazole Glucuronide => D-glucuronate + Misonidazole | cytosol | - | 1154830.3.1246_56.peg | -
MRPHN_3GLC_GLCAASE: Morphine 3-Glucuronide beta-glucuronidase | H2O + Morphine 3-Glucuronide => D-glucuronate + H+ + Morphine | cytosol | - | 1154830.3.1246_56.peg | -
MRPHN_6GLC_GLCAASE: Morphine 6-Glucuronide beta-glucuronidase | H2O + Morphine 6-Glucuronide => D-glucuronate + H+ + Morphine | cytosol | - | 1154830.3.1246_56.peg | -
MTZ_GLC_GLCAASE: Metronidazole Beta-D-Glucuronide beta-glucuronidase | H2O + Metronidazole Beta-D-Glucuronide => D-glucuronate + Metronidazole | cytosol | - | 1154830.3.1246_56.peg | -
NSLDP_M5_GLC_GLCAASE: Nisoldipine (M5) Glucuronide beta-glucuronidase | H2O + Nisoldipine (M5) Glucuronide => D-glucuronate + H+ + Nisoldipine (M5) | cytosol | - | 1154830.3.1246_56.peg | -
NVERP_GLC_GLCAASE: Norverapamil Glucuronide beta-glucuronidase | H2O + H+ + Norverapamil Glucuronide => D-glucuronate + Norverapamil | cytosol | - | 1154830.3.1246_56.peg | -
N_OH_PHTN_GLC_GLCAASE: N-Hydroxylated Phenacetin Glucuronide beta-glucuronidase | N-Hydroxylated Phenacetin Glucuronide + H2O => N-Hydroxylated Phenacetin + D-glucuronate | cytosol | - | 1154830.3.1246_56.peg | -
ODSM_EGLTMN_GLC_GLCAASE: O-Desmethylepigalantamine Glucuronide beta-glucuronidase | H2O + O-Desmethylepigalantamine Glucuronide => D-glucuronate + O-Desmethylepigalantamine | cytosol | - | 1154830.3.1246_56.peg | -
ODSM_GLTMN_GLC_GLCAASE: O-Desmethylgalantamine Glucuronide beta-glucuronidase | H2O + O-Desmethylgalantamine Glucuronide => D-glucuronate + O-Desmethylgalantamine | cytosol | - | 1154830.3.1246_56.peg | -
OH_ETR_GLC_GLCAASE: Etravarine Monohydroxylated Glucuronide (M7) beta-glucuronidase | H2O + Etravarine Monohydroxylated Glucuronide (M7) => D-glucuronate + H+ + Etravarine Monohydroxylated (M1, M2, M3) | cytosol | - | 1154830.3.1246_56.peg | -
OH_PBL_GLC_GLCAASE: Phenobarbital O-Glucuronide beta-glucuronidase | H2O + Phenobarbital O-Glucuronide => D-glucuronate + P-Hydroxyphenobarbital | cytosol | - | 1154830.3.1246_56.peg | -
PHPPA_GLC_GLCAASE: 3-(3-Hydroxyphenyl)Propionate Glucuronide beta-glucuronidase | H2O + 3-(3-Hydroxyphenyl)Propionate Glucuronide => D-glucuronate + p-hydroxyphenylpropionic acid | cytosol | - | 1154830.3.1246_56.peg | -
PHTN_GLC_GLCAASE: Phenacetin Glucuronide beta-glucuronidase | H2O + Phenacetin Glucuronide => N-Hydroxylated Phenacetin + D-glucuronate | cytosol | - | 1154830.3.1246_56.peg | -
PROB_GLC_GLCAASE: Probenecid Acyl Beta-D-Glucuronide beta-glucuronidase | H2O + Probenecid Acyl Beta-D-Glucuronide => D-glucuronate + H+ + Probenecid | cytosol | - | 1154830.3.1246_56.peg | -
PRONT_GLC_GLCAASE: Prontosil Glucuronide beta-glucuronidase | H2O + Prontosil Glucuronide => D-glucuronate + Prontosil | cytosol | - | 1154830.3.1246_56.peg | -
PROPL_GLC_GLCAASE: Propranolol Glucuronide beta-glucuronidase | H2O + Propranolol Glucuronide => D-glucuronate + Propranolol | cytosol | - | 1154830.3.1246_56.peg | -
PRX_MII_GLC_GLCAASE: Paroxetine Mii Glucuronide beta-glucuronidase | H2O + Paroxetine Mii Glucuronide => D-glucuronate + H+ + Paroxetine Mii | cytosol | - | 1154830.3.1246_56.peg | -
PRX_MI_GLC_GLCAASE: Paroxetine Mi Glucuronide beta-glucuronidase | H2O + Paroxetine Mi Glucuronide => D-glucuronate + H+ + Paroxetine Mi | cytosol | - | 1154830.3.1246_56.peg | -
PTVSTGLUC_GLCAASE: pitavastatin-glucuronide beta-glucuronidase | 2 H2O + pitavastatin-glucuronide => 2 D-glucuronate + 2 H+ + pitavastatin | cytosol | - | 1154830.3.1246_56.peg | -
PVSGLUC_GLCAASE: pravastatin glucuronide beta-glucuronidase | H2O + pravastatin glucuronide => D-glucuronate + pravastatin | cytosol | - | 1154830.3.1246_56.peg | -
R406_GLC_GLCAASE: Lactam N-Glucuronide Of R406 beta-glucuronidase | H2O + Lactam N-Glucuronide Of R406 => D-glucuronate + H+ + R406 | cytosol | - | 1154830.3.1246_56.peg | -
R529_GLC_GLCAASE: Glucuronide R529 beta-glucuronidase | H2O + Glucuronide R529 => D-glucuronate + H+ + R529 | cytosol | - | 1154830.3.1246_56.peg | -
REGFNB_GLC_GLCAASE: Regorafenib-glucuronide beta-glucuronidase | H2O + regorafenib-N-ß-glucuronide => D-glucuronate + H+ + Regorafenib | cytosol | - | 1154830.3.1246_56.peg | -
REP_GLC_GLCAASE: Repaglinide Acyl-Beta-D-Glucuronide beta-glucuronidase | H2O + Repaglinide Acyl-Beta-D-Glucuronide => D-glucuronate + H+ + Repaglinide | cytosol | - | 1154830.3.1246_56.peg | -
RPN_104557_CB_GLC_GLCAASE: SKF 104557 Carbamyl Glucuronide beta-glucuronidase | H2O + SKF 104557 Carbamyl Glucuronide => CO2 + D-glucuronate + H+ + SKF 104557 (N-Despropyl Ropinirole) | cytosol | - | 1154830.3.1246_56.peg | -
RPN_96990_GLC_GLCAASE: SKF 96990 Glucuronide beta-glucuronidase | H2O + SKF 96990 Glucuronide => D-glucuronate + SKF 96990 | cytosol | - | 1154830.3.1246_56.peg | -
RPN_OH_GLC_GLCAASE: SKF 89124 Glucuronide beta-glucuronidase | H2O + SKF 89124 Glucuronide => D-glucuronate + Hydroxy Ropinirole | cytosol | - | 1154830.3.1246_56.peg | -
RSVGLUC_GLCAASE: rosuvastatin-glucuronide beta-glucuronidase | 2 H2O + rosuvastatin-glucuronide => 2 D-glucuronate + 2 H+ + rosuvastatin | cytosol | - | 1154830.3.1246_56.peg | -
R_6OH_WARF_GLC_GLCAASE: R-6-Hydroxywarfarin Glucuronate beta-glucuronidase | R-6-Hydroxywarfarin Glucuronate + H2O => R-6-Hydroxywarfarin + D-glucuronate + 2 H+ | cytosol | - | 1154830.3.1246_56.peg | -
R_7OH_WARF_GLC_GLCAASE: R-7-Hydroxy Warfarin Glucuronate beta-glucuronidase | R-7-Hydroxy Warfarin Glucuronate + H2O => R-7-Hydroxywarfarin + D-glucuronate + 2 H+ | cytosol | - | 1154830.3.1246_56.peg | -
R_8OH_WARF_GLC_GLCAASE: R-8-Hydroxywarfarin Glucuronate beta-glucuronidase | R-8-Hydroxywarfarin Glucuronate + H2O => R-8-Hydroxywarfarin + D-glucuronate + 2 H+ | cytosol | - | 1154830.3.1246_56.peg | -
SCH_488128_GLCAASE: SCH 488128 beta-glucuronidase | H2O + SCH 488128 => Ezetimibe + D-glucuronate | cytosol | - | 1154830.3.1246_56.peg | -
SCH_57871_GLC_GLCAASE: SCH 57871 Glucuronide beta-glucuronidase | H2O + SCH 57871 Glucuronide => D-glucuronate + SCH 57871 | cytosol | - | 1154830.3.1246_56.peg | -
SFND_1689_GLC_GLCAASE: Nw 1689 Acyl Glucuronide beta-glucuronidase | H2O + Nw 1689 Acyl Glucuronide => D-glucuronate + H+ + Nw 1689 (N-Dealkylated Safinamide) | cytosol | - | 1154830.3.1246_56.peg | -
SFTZ_GLC_GLCAASE: Sulfathiazole Glucuronide beta-glucuronidase | H2O + Sulfathiazole Glucuronide => D-glucuronate + Sulfathiazole | cytosol | - | 1154830.3.1246_56.peg | -
SIMVGLUC_GLCAASE: simvastatin-acyl-glucuronide beta-glucuronidase | H2O + simvastatin-acyl-glucuronide => D-glucuronate + H+ + simvastatin dihydroxy acid form | cytosol | - | 1154830.3.1246_56.peg | -
SMAP_GLC_GLCAASE: 2-Sulfamoylacetylphenol Glucuronide beta-glucuronidase | H2O + 2-Sulfamoylacetylphenol Glucuronide => D-glucuronate + H+ + 2-Sulfamoylacetylphenol | cytosol | - | 1154830.3.1246_56.peg | -
SN38G_GLCAASE: SN38 glucuronide beta-glucuronidase | H2O + SN38 glucuronide => D-glucuronate + H+ + SN-38 | cytosol | - | 1154830.3.1246_56.peg | -
SPZ_GLC_GLCAASE: Sulfinpyrazone Glucuronide beta-glucuronidase | H2O + Sulfinpyrazone Glucuronide => D-glucuronate + Sulfinpyrazone | cytosol | - | 1154830.3.1246_56.peg | -
SPZ_SFN_GLC_GLCAASE: Sulfinpyrazone Sulfone Glucuronide beta-glucuronidase | H2O + Sulfinpyrazone Sulfone Glucuronide => D-glucuronate + Sulfinpyrazone Sulfone | cytosol | - | 1154830.3.1246_56.peg | -
STG_M3_GLCAASE: Sitagliptin M3 (Ether Glucuronide Conjugate Of A Hydroxylated Derivative) beta-glucuronidase | H2O + Sitagliptin M3 (Ether Glucuronide Conjugate Of A Hydroxylated Derivative) => D-glucuronate + Sitagliptin | cytosol | - | 1154830.3.1246_56.peg | -
STG_M4_GLCAASE: Sitagliptin M4 (N-Carbomyl Glucuronide Conjugate) beta-glucuronidase | H2O + H+ + Sitagliptin M4 (N-Carbomyl Glucuronide Conjugate) => CO2 + D-glucuronate + Sitagliptin | cytosol | - | 1154830.3.1246_56.peg | -
S_4OH_WARF_GLC_GLCAASE: S-4-Hydroxywarfarin Glucuronate beta-glucuronidase | S-4-Hydroxywarfarin Glucuronate + H2O => S-4-Hydroxywarfarin + D-glucuronate + 2 H+ | cytosol | - | 1154830.3.1246_56.peg | -
S_6OH_WARF_GLC_GLCAASE: S-6-Hydroxywarfarin Glucuronate beta-glucuronidase | S-6-Hydroxywarfarin Glucuronate + H2O => S-6-Hydroxywarfarin + D-glucuronate + 2 H+ | cytosol | - | 1154830.3.1246_56.peg | -
TAT_GLCAASE: N-(2-Methyl-3-Chlorophenyl)-Anthranilic Acid beta-glucuronidase | H2O + N-(2-Methyl-3-Chlorophenyl)-Anthranilic Acid => D-glucuronate + H+ + Tolfenamic Acid | cytosol | - | 1154830.3.1246_56.peg | -
TGZ_GLC_GLCAASE: Troglitazone Glucuronide beta-glucuronidase | H2O + Troglitazone Glucuronide => D-glucuronate + Troglitazone | cytosol | - | 1154830.3.1246_56.peg | -
TLF_A_M1_GLCAASE: N-(2-Hydroxymethyl-3-Chlorophenyl)-Anthranilic Acid beta-glucuronidase | H2O + N-(2-Hydroxymethyl-3-Chlorophenyl)-Anthranilic Acid => D-glucuronate + H+ + Tolfenamic Acid 2 | cytosol | - | 1154830.3.1246_56.peg | -
TLF_A_M2_GLCAASE: N-(2-Hydroxymethyl-3-Chloro-4-Hydroxyphenyl)-Anthranilic Acid beta-glucuronidase | H2O + N-(2-Hydroxymethyl-3-Chloro-4-Hydroxyphenyl)-Anthranilic Acid => D-glucuronate + H+ + Tolfenamic Acid 2A | cytosol | - | 1154830.3.1246_56.peg | -
TLF_A_M3_GLCAASE: N-(2-Formyl-3-Chlorophenyl) Anthranilic Acid beta-glucuronidase | H2O + N-(2-Formyl-3-Chlorophenyl) Anthranilic Acid => D-glucuronate + H+ + Tolfenamic Acid 3 | cytosol | - | 1154830.3.1246_56.peg | -
TLF_A_M4A_GLCAASE: Tolfenamic Acid M4A beta-glucuronidase | H2O + Tolfenamic Acid M4A => D-glucuronate + H+ + Tolfenamic Acid 1A | cytosol | - | 1154830.3.1246_56.peg | -
TLF_A_M4_GLCAASE: N-(2-Methyl-3- Chloro-4-Hydroxyphenyl)-Anthranilic Acid beta-glucuronidase | H2O + N-(2-Methyl-3- Chloro-4-Hydroxyphenyl)-Anthranilic Acid => D-glucuronate + H+ + Tolfenamic Acid 1A | cytosol | - | 1154830.3.1246_56.peg | -
TLF_A_M5A_GLCAASE: Tolfenamic Acid M5A beta-glucuronidase | H2O + Tolfenamic Acid M5A => D-glucuronate + Tolfenamic Acid 1B | cytosol | - | 1154830.3.1246_56.peg | -
TLF_A_M5B_GLCAASE: Tolfenamic Acid M5B beta-glucuronidase | H2O + Tolfenamic Acid M5B => D-glucuronate + N-(2-Methyl-3-Chloro-5-Hydroxyphenyl)-Anthranilic Acid | cytosol | - | 1154830.3.1246_56.peg | -
TLF_A_M5_GLCAASE: N-(2-Methyl-3-Chloro-5-Hydroxyphenyl)-Anthranilic Acid beta-glucuronidase | H2O + N-(2-Methyl-3-Chloro-5-Hydroxyphenyl)-Anthranilic Acid => D-glucuronate + H+ + Tolfenamic Acid 1B | cytosol | - | 1154830.3.1246_56.peg | -
TLF_A_M6_GLCAASE: N-(2-Carboxy-3-Chlorophenyl)-Anthranilic Acid beta-glucuronidase | H2O + N-(2-Carboxy-3-Chlorophenyl)-Anthranilic Acid => D-glucuronate + H+ + Tolfenamic Acid 4 | cytosol | - | 1154830.3.1246_56.peg | -
TLF_A_M9_GLCAASE: N-(2-Methyl-3-Chloro-4-Metoxyphenyl)-Anthranilic Acid beta-glucuronidase | H2O + N-(2-Methyl-3-Chloro-4-Metoxyphenyl)-Anthranilic Acid => D-glucuronate + H+ + Tolfenamic Acid 1X | cytosol | - | 1154830.3.1246_56.peg | -
TLMS_GLC_GLCAASE: Telmisartan Glucuronide beta-glucuronidase | H2O + Telmisartan Glucuronide => D-glucuronate + H+ + Telmisartan | cytosol | - | 1154830.3.1246_56.peg | -
TOLCP_AC_GLC_GLCAASE: Tolcapone N-Acetyl Amino Glucuronide beta-glucuronidase | H2O + Tolcapone N-Acetyl Amino Glucuronide => D-glucuronate + Tolcapone N-Acetyl Amino Metabolite | cytosol | - | 1154830.3.1246_56.peg | -
TOLCP_AM_GLC_GLCAASE: Tolcapone Amine Glucuronide beta-glucuronidase | H2O + Tolcapone Amine Glucuronide => D-glucuronate + Tolcapone Amine Derivative | cytosol | - | 1154830.3.1246_56.peg | -
TOLCP_GLC_GLCAASE: Tolcapone 3-Beta-D-Glucuronide beta-glucuronidase | H2O + Tolcapone 3-Beta-D-Glucuronide => D-glucuronate + Tolcapone | cytosol | - | 1154830.3.1246_56.peg | -
TPNO_1GLC_4G_GLCAASE: Tempol 1-O-Glucuronide And 4-O-Glucoside beta-glucuronidase | H2O + Tempol 1-O-Glucuronide And 4-O-Glucoside => D-glucuronate + H+ + Tempol 4-O-Glucoside | cytosol | - | 1154830.3.1246_56.peg | -
TPNO_4GLC_GLCAASE: Tempol 4-O-Glucuronide beta-glucuronidase | H2O + Tempol 4-O-Glucuronide => D-glucuronate + H+ + Tempol Hydroxylamine | cytosol | - | 1154830.3.1246_56.peg | -
TSACMGLUC_GLCAASE: thiomethyl-sulphoxide-acetaminophen-glucuronide beta-glucuronidase | H2O + thiomethyl-sulphoxide-acetaminophen-glucuronide => D-glucuronate + thiomethyl-sulphoxide-conjugate-acetaminophen | cytosol | - | 1154830.3.1246_56.peg | -
ELTR_M3_GLCAASE: Eltrombopag M3 (Glucuronide Conjugate) beta-glucuronidase | 2 S-Adenosyl-L-homocysteine + Eltrombopag M3 (Glucuronide Conjugate) + 4 H+ + 2 NADH => 2 S-Adenosyl-L-methionine + D-glucuronate + 2 NAD+ + Sb-611855 (Intermediate Of M3) | cytosol | - | 1154830.3.1246_56.peg | -
GLC3MEACP_GLCAASE: glucuronide-conjugate of 3-methoxy-acetaminophen beta-glucuronidase | S-Adenosyl-L-methionine + glucuronide-conjugate of 3-methoxy-acetaminophen + H2O => 3-methoxy-acetaminophen + S-Adenosyl-L-homocysteine + D-glucuronate + H+ | cytosol | - | 1154830.3.1246_56.peg | -

Genes: 1154830.3.1246_56.peg, 1154830.3.1969.peg